# Chloroalkane and chloroalkene degradation - Mycobacterium tuberculosis Beijing/NITR203
KEGG pathway mtj00625
Organism: Mycobacterium tuberculosis Beijing/NITR203 (Prokaryotes > Bacteria > Actinomycetota > Mycobacterium)
The steps and any description are KEGG's general ones. This genome's genes are matched to them by orthology.
Class: Metabolism > Xenobiotics biodegradation and metabolism

Reactions
* 1,2-Dichloroethane => 2-Chloroethanol. 1,2-Dichloroethane + H2O <=> 2-Chloroethanol + Hydrochloric acid (R05284, EC 3.8.1.5). Catalysed by haloalkane dehalogenase: J112_13835, J112_12290, J112_09780.
* Chloroacetaldehyde => Chloroacetic acid. Chloroacetaldehyde + NAD+ + H2O <=> Chloroacetic acid + NADH + H+ (R05286, EC 1.2.1.3). Catalysed by aldehyde dehydrogenase (NAD+): J112_01215, J112_04130, J112_00805.
* trans-1,3-Dichloropropene => trans-3-Chloro-2-propene-1-ol. trans-1,3-Dichloropropene + H2O <=> trans-3-Chloro-2-propene-1-ol + Hydrochloric acid (R05367, EC 3.8.1.5). Catalysed by haloalkane dehalogenase: J112_13835, J112_12290, J112_09780.
* trans-3-Chloro-2-propene-1-ol => trans-3-Chloroallyl aldehyde. trans-3-Chloro-2-propene-1-ol + NAD+ <=> trans-3-Chloroallyl aldehyde + NADH + H+ (R05233, EC 1.1.1.1). Catalysed by alcohol dehydrogenase: J112_00905, J112_08215; S-(hydroxymethyl)glutathione dehydrogenase / alcohol dehydrogenase: J112_04095; alcohol dehydrogenase, propanol-preferring: J112_09925.
* trans-3-Chloroallyl aldehyde => trans-3-Chloroacrylic acid. trans-3-Chloroallyl aldehyde + H2O <=> trans-3-Chloroacrylic acid + 2 H+ (R05237, EC 1.2.1.3). Catalysed by aldehyde dehydrogenase (NAD+): J112_01215, J112_04130, J112_00805.
* cis-1,3-Dichloropropene => cis-3-Chloro-2-propene-1-ol. cis-1,3-Dichloropropene + H2O <=> cis-3-Chloro-2-propene-1-ol + Hydrochloric acid (R05368, EC 3.8.1.5). Catalysed by haloalkane dehalogenase: J112_13835, J112_12290, J112_09780.
* cis-3-Chloro-2-propene-1-ol => cis-3-Chloroallyl aldehyde. cis-3-Chloro-2-propene-1-ol + NAD+ <=> cis-3-Chloroallyl aldehyde + NADH + H+ (R05234, EC 1.1.1.1). Catalysed by alcohol dehydrogenase: J112_00905, J112_08215; S-(hydroxymethyl)glutathione dehydrogenase / alcohol dehydrogenase: J112_04095; alcohol dehydrogenase, propanol-preferring: J112_09925.
* cis-3-Chloroallyl aldehyde => cis-3-Chloroacrylic acid. cis-3-Chloroallyl aldehyde + H2O <=> cis-3-Chloroacrylic acid + 2 H+ (R05238, EC 1.2.1.3). Catalysed by aldehyde dehydrogenase (NAD+): J112_01215, J112_04130, J112_00805.
